One subsystem of Path2Models BMID000000142590, a genome-scale metabolic model of Corynebacterium pseudotuberculosis 31: 30 reactions and 28 genes.
The model assigns no subsystems; reactions are grouped by the KEGG pathway of their KEGG reaction, so a group may be only a fragment of its pathway. Arrows are two-way because the pipeline did not curate directions.

1. UDP-glucose 4-epimerase, EC 5.1.3.2
   UDP-D-glucose(2-) ⇌ UDP-alpha-D-galactose  (intracellular)
   Genes: Cp31_1228

2. UDP-glucose:alpha-D-galactose-1-phosphate uridylyltransferase, EC 2.7.7.12
   alpha-D-galactose 1-phosphate(2-) + UDP-D-glucose(2-) ⇌ alpha-D-glucose 1-phosphate(2-) + UDP-alpha-D-galactose  (intracellular)
   Genes: Cp31_0817

3. alpha-D-Glucose 1-phosphate 1,6-phosphomutase, EC 5.4.2.10, 5.4.2.2, 5.4.2.5, 5.4.2.6, 5.4.2.8
   alpha-D-glucose 6-phosphate(2-) ⇌ alpha-D-glucose 1-phosphate(2-)  (intracellular)
   Genes: Cp31_1682

4. UTP:alpha-D-glucose-1-phosphate uridylyltransferase, EC 2.7.7.9
   H(+) + diphosphate(3-) + UDP-D-glucose(2-) ⇌ H(+) + UTP (3-) + alpha-D-glucose 1-phosphate(2-)  (intracellular)
   Genes: Cp31_0671

5. ATP:alpha-D-glucose-1-phosphate adenylyltransferase, EC 2.7.7.27
   H(+) + ATP + alpha-D-glucose 1-phosphate(2-) ⇌ diphosphate(3-) + ADP-D-glucose  (intracellular)
   Genes: Cp31_0797

6. GTP:alpha-D-mannose-1-phosphate guanylyltransferase, EC 2.7.7.13
   H(+) + GTP + alpha-D-mannose 1-phosphate(2-) ⇌ diphosphate(3-) + GDP-alpha-D-mannose  (intracellular)
   Genes: Cp31_0516

7. GDP:D-mannose-1-phosphate guanylyltransferase, EC 2.7.7.22
   H(+) + GDP-alpha-D-mannose + phosphate ⇌ H(+) + GDP(2-) + alpha-D-mannose 1-phosphate(2-)  (intracellular)
   Genes: Cp31_0516

8. D-mannose 6-phosphate 1,6-phosphomutase, EC 5.4.2.8
   alpha-D-mannose 1-phosphate(2-) ⇌ D-mannopyranose 6-phosphate(2-)  (intracellular)
   Genes: Cp31_0179 or Cp31_0484 or Cp31_0520

9. D-mannose-6-phosphate aldose-ketose-isomerase, EC 5.3.1.8
   beta-D-fructofuranose 6-phosphate(2-) ⇌ D-mannopyranose 6-phosphate(2-)  (intracellular)
   Genes: Cp31_0522

10. UTP:N-acetyl-alpha-D-glucosamine-1-phosphate uridylyltransferase, EC 2.7.7.23
   H(+) + diphosphate(3-) + UDP-N-acetyl-alpha-D-glucosamine(2-) ⇌ H(+) + UTP (3-) + N-acetyl-alpha-D-glucosamine 1-phosphate(2-)  (intracellular)
   Genes: Cp31_0711

11. Acetyl-CoA:D-glucosamine-1-phosphate N-acetyltransferase, EC 2.3.1.157
   H(+) + CoA + N-acetyl-alpha-D-glucosamine 1-phosphate(2-) ⇌ acetyl-CoA(4-) + alpha-D-glucosamine 1-phosphate(1-)  (intracellular)
   Genes: Cp31_0711

12. acetyl-CoA:D-glucosamine-6-phosphate N-acetyltransferase, EC 2.3.1.4
   H(+) + CoA + N-acetyl-D-glucosamine 6-phosphate ⇌ acetyl-CoA(4-) + 2-ammonio-2-deoxy-D-glucopyranose 6-phosphate(1-)  (intracellular)
   Genes: Cp31_2058

13. L-glutamine:D-fructose-6-phosphate isomerase (deaminating), EC 2.6.1.16
   L-glutamine zwitterion + beta-D-fructofuranose 6-phosphate(2-) ⇌ 2-ammonio-2-deoxy-D-glucopyranose 6-phosphate(1-) + L-glutamate  (intracellular)
   Genes: Cp31_1504 or Cp31_2057

14. D-glucosamine-6-phosphate aminohydrolase (ketol isomerizing), EC 3.5.99.6
   H2O + 2-ammonio-2-deoxy-D-glucopyranose 6-phosphate(1-) ⇌ NH4(+) + beta-D-fructofuranose 6-phosphate(2-)  (intracellular)
   Genes: Cp31_2057 or Cp31_1504

15. alpha-D-Glucose 6-phosphate ketol-isomerase, EC 5.3.1.9
   beta-D-fructofuranose 6-phosphate(2-) ⇌ alpha-D-glucose 6-phosphate(2-)  (intracellular)
   Genes: Cp31_0645

16. Protein-N(pai)-phosphohistidine:sugar N(pai)-phosphotransferase, EC 2.7.1.69
   2 H(+) + alpha-D-glucose 6-phosphate(2-) + Protein histidine ⇌ D-glucopyranose + Protein N(pi)-phospho-L-histidine  (intracellular)
   Genes: Cp31_0139

17. Protein-N(pai)-phosphohistidine:sugar N(pai)-phosphotransferase, EC 2.7.1.69
   2 H(+) + N-acetyl-beta-muramate 6-phosphate + Protein histidine ⇌ N-acetylmuramate + Protein N(pi)-phospho-L-histidine  (intracellular)
   Genes: Cp31_0139

18. Protein-N(pai)-phosphohistidine:sugar N(pai)-phosphotransferase, EC 2.7.1.69
   2 H(+) + N-acetyl-D-glucosamine 6-phosphate + Protein histidine ⇌ N-acetyl-D-glucosamine + Protein N(pi)-phospho-L-histidine  (intracellular)
   Genes: Cp31_0138

19. chitobiose N-acetylglucosaminohydrolase, EC 3.2.1.52
   N,N'-diacetylchitobiose + H2O ⇌ 2 N-acetyl-D-glucosamine  (intracellular)
   Genes: Cp31_1925

20. ATP:alpha-D-glucose 6-phosphotransferase, EC 2.7.1.1, 2.7.1.2
   H(+) + alpha-D-glucose 6-phosphate(2-) + ADP ⇌ ATP + alpha-D-glucose  (intracellular)
   Genes: Cp31_1436 or Cp31_2060 or Cp31_1218

21. Polyphosphate:D-glucose 6-phosphotransferase, EC 2.7.1.63
   an oligophosphate + alpha-D-glucose ⇌ an oligophosphate + alpha-D-glucose 6-phosphate(2-)  (intracellular)
   Genes: Cp31_1218 or Cp31_1436 or Cp31_2060

22. N-Acetyl-D-glucosamine-6-phosphate amidohydrolase, EC 3.5.1.25
   H2O + N-acetyl-D-glucosamine 6-phosphate ⇌ acetate + 2-ammonio-2-deoxy-D-glucopyranose 6-phosphate(1-)  (intracellular)
   Genes: Cp31_2058

23. D-Glucosamine 1-phosphate 1,6-phosphomutase, EC 5.4.2.10, 5.4.2.2
   alpha-D-glucosamine 1-phosphate(1-) ⇌ 2-ammonio-2-deoxy-D-glucopyranose 6-phosphate(1-)  (intracellular)
   Genes: Cp31_0419

24. UTP:alpha-D-galactose-1-phosphate uridylyltransferase, EC 2.7.7.10
   H(+) + diphosphate(3-) + UDP-alpha-D-galactose ⇌ H(+) + UTP (3-) + alpha-D-galactose 1-phosphate(2-)  (intracellular)
   Genes: Cp31_0817

25. ATP:D-galactose 1-phosphotransferase, EC 2.7.1.6
   H(+) + alpha-D-galactose 1-phosphate(2-) + ADP ⇌ ATP + D-galactopyranose  (intracellular)
   Genes: Cp31_0818 or Cp31_1483

26. Phosphoenolpyruvate:UDP-N-acetyl-D-glucosamine 1-carboxyvinyl-transferase, EC 2.5.1.7
   UDP-N-acetyl-alpha-D-glucosamine(2-) + phosphoenolpyruvate ⇌ UDP-N-acetyl-3-O-(1-carboxylatovinyl)-alpha-D-glucosamine + phosphate  (intracellular)
   Genes: Cp31_1687

27. UDP-N-acetylmuramate:NADP+ oxidoreductase, EC 1.1.1.158
   H(+) + NADH(2-) + UDP-N-acetyl-3-O-(1-carboxylatovinyl)-alpha-D-glucosamine ⇌ UDP-N-acetyl-alpha-D-muramate + NAD(+)  (intracellular)
   Genes: Cp31_0263

28. UDP-glucose:NAD+ 6-oxidoreductase, EC 1.1.1.22
   H2O + UDP-D-glucose(2-) + 2 NAD(+) ⇌ 3 H(+) + 2 NADH(2-) + UDP-alpha-D-glucuronate(3-)  (intracellular)
   Genes: Cp31_1921

29. UDP-N-acetylmuramate:NADP+ oxidoreductase, EC 1.1.1.158
   H(+) + UDP-N-acetyl-3-O-(1-carboxylatovinyl)-alpha-D-glucosamine + NADPH ⇌ NADP(+) + UDP-N-acetyl-alpha-D-muramate  (intracellular)
   Genes: Cp31_0263

30. N-Acetyl-D-glucosamine 6-phosphate 2-epimerase, EC 5.1.3.9
   N-acetyl-D-glucosamine 6-phosphate ⇌ N-acetyl-D-mannosamine-6-phosphate  (intracellular)
   Genes: Cp31_2059

Subsystem: Amino sugar and nucleotide sugar metabolism